AGORA 1.03 Enterococcus dispar ATCC 51266: Vitamin B6 metabolism
Organism: Enterococcus dispar ATCC 51266
7 reactions and 6 genes.

1. Erythrose 4-phosphate dehydrogenase, EC 1.2.1.72
   D-Erythrose 4-phosphate + Water + Nicotinamide adenine dinucleotide ⇌ 4-Phospho-D-erythronate + 2 proton + Nicotinamide adenine dinucleotide - reduced  (cytosol)
   Genes: 1139219.3.peg.217

2. Erythronate 4-phosphate (4per) dehydrogenase, EC 1.1.1.290
   4-Phospho-D-erythronate + Nicotinamide adenine dinucleotide ⇌ proton + Nicotinamide adenine dinucleotide - reduced + 2-Oxo-3-hydroxy-4-phosphobutanoate  (cytosol)
   Genes: 1139219.3.peg.1164 or 1139219.3.peg.1572

3. O-Phospho-4-hydroxy-L-threonine:2-oxoglutarate aminotransferase, EC 2.6.1.52
   L-glutamate(1-) + 2-Oxo-3-hydroxy-4-phosphobutanoate ⇌ 2-Oxoglutarate + O-Phospho-4-hydroxy-L-threonine  (cytosol)
   Genes: 1139219.3.peg.1571

4. 4-Hydroxy-L-threonine synthase, EC 4.2.3, 4.2.3.1
   Water + O-Phospho-4-hydroxy-L-threonine → 4-Hydroxy-L-threonine + hydrogenphosphate  (cytosol)
   Genes: g.29867.CDS.2339

5. Pyridoxamine Kinase, EC 2.7.1.35
   ATP + Pyridoxamine → ADP + proton + Pyridoxamine 5-phosphate  (cytosol)
   Genes: g.29867.CDS.2650

6. Pyridoxal Kinase, EC 2.7.1.35
   ATP + Pyridoxal → ADP + proton + Pyridoxal 5-phosphate  (cytosol)
   Genes: g.29867.CDS.2650

7. Pyridoxine Kinase, EC 2.7.1.35
   ATP + Pyridoxine → ADP + proton + Pyridoxine 5-phosphate  (cytosol)
   Genes: g.29867.CDS.2650

Genes: g.29867.CDS.2339, 1139219.3.peg.217, 1139219.3.peg.1571, 1139219.3.peg.1164, 1139219.3.peg.1572, g.29867.CDS.2650